AGORA2 Lactobacillus delbrueckii subsp bulgaricus ATCC 11842: Pentose phosphate pathway
Organism: Lactobacillus delbrueckii subsp bulgaricus ATCC 11842
10 reactions and 12 genes.
Reactions are grouped by the subsystem they have in other AGORA2 strains.

- ATP + 2-deoxy-D-ribose → 2-deoxy-D-ribose 5-phosphate(2-) + ADP + proton in the cytoplasm. Deoxyribokinase (EC 2.7.1.15), encoded by 390333.10.peg.1562 or 390333.10.peg.484. Rhea 30874; KEGG R02750; MetaNetX MNXR97781.
- D-Glucose 6-phosphate + Nicotinamide adenine dinucleotide phosphate → 6-phospho-D-glucono-1,5-lactone + proton + Nicotinamide adenine dinucleotide phosphate - reduced in the cytoplasm. glucose 6-phosphate dehydrogenase, encoded by 390333.10.peg.1477.
- 6-phospho-D-glucono-1,5-lactone + Water → 6-Phospho-D-gluconate + proton in the cytoplasm. 6-Phosphogluconolactonase (EC 3.1.1.31), encoded by 390333.7.538_32.peg. Rhea 12559; KEGG R02035; MetaNetX MNXR102539.
- 6-Phospho-D-gluconate + Nicotinamide adenine dinucleotide phosphate → Carbon dioxide + Nicotinamide adenine dinucleotide phosphate - reduced + D-ribulose 5-phosphate(2-) in the cytoplasm. Phosphogluconate Dehydrogenase (EC 1.1.1.351, 1.1.1.44), encoded by 390333.7.1937_18.peg. Rhea 10119; KEGG R01528; MetaNetX MNXR100389.
- D-ribulose 5-phosphate(2-) ⇌ D-xylulose 5-phosphate(2-) in the cytoplasm. Ribulose 5-Phosphate 3-Epimerase (EC 5.1.3.1), encoded by 390333.10.peg.485. KEGG R01529; MetaNetX MNXR104083.
- hydrogenphosphate + D-xylulose 5-phosphate(2-) → Acetyl phosphate + Glyceraldehyde 3-phosphate + Water in the cytoplasm. D-Xylulose 5-phosphate D-glyceraldehyde-3-phosphate-lyase (EC 4.1.2.22), encoded by 390333.10.peg.489. MetaNetX MNXR79509.
- ATP + Sedoheptulose 7-phosphate → ADP + proton + Sedoheptulose 1,7-bisphosphate in the cytoplasm. ATPSedoheptulose 7-phosphate 1-phosphotransferase (EC 2.7.1.11), encoded by 390333.10.peg.1622 or 390333.10.peg.785. MetaNetX MNXR4174.
- Sedoheptulose 1,7-bisphosphate ⇌ Dihydroxyacetone phosphate + D-Erythrose 4-phosphate in the cytoplasm. Sedoheptulose 1,7-bisphosphate D-glyceraldehyde-3-phosphate-lyase (EC 4.1.2.13), encoded by 390333.10.peg.1419. MetaNetX MNXR2186.
- ATP + D-ribose → ADP + proton + alpha-D-Ribose 5-phosphate in the cytoplasm. Ribokinase (EC 2.7.1.15), encoded by 390333.10.peg.1562 or 390333.10.peg.484. MetaNetX MNXR103431.
- ATP + alpha-D-Ribose 5-phosphate ⇌ AMP + proton + 5-Phospho-alpha-D-ribose 1-diphosphate in the cytoplasm. Phosphoribosylpyrophosphate Synthetase (EC 2.7.6.1), encoded by 390333.10.peg.317 or 390333.10.peg.164. MetaNetX MNXR103215.